Pathway: Folate transport and metabolism - Francisella tularensis subsp. holarctica F92
KEGG pathway fts04981
Organism: Francisella tularensis subsp. holarctica F92 (Prokaryotes > Bacteria > other Gammaproteobacteria > Francisella)
The steps and any description are KEGG's general ones. This genome's genes are matched to them by orthology.
Only part of this genome's gene assignments is listed here.
Class: Organismal Systems > Digestive system

Genes
- F92_01240: dihydrofolate reductase [K00287; EC 1.5.1.3]
- thyA (F92_03925): thymidylate synthase [K00560; EC 2.1.1.45]
- glyA (F92_03855): glycine hydroxymethyltransferase [K00600; EC 2.1.2.1]
- F92_03975: 5-formyltetrahydrofolate cyclo-ligase [K01934; EC 6.3.3.2]
